145 (SBRG/bigg_models): Transport, Outer Membrane Porin (part 2 of 2)
Organism: an organism or community that the file does not name
271 reactions and 7 genes.

134. Glycerol-3-phosphate transport via diffusion (extracellular to periplasm) (GLYC3Ptex)
   Glycerol 3-phosphate [extracellular] <-> Glycerol 3-phosphate [periplasm]
   Genes: ECs0268 or ECs1012 or ompN or ECs3104

135. D-glycerate transport via diffusion (extracellular to periplasm) (GLYCAtex)
   (R)-Glycerate [extracellular] <-> (R)-Glycerate [periplasm]
   Genes: ECs0268 or ECs1012 or ompN or ECs3104

136. Glycolate transport via diffusion (extracellular to periplasm) (GLYCLTtex)
   Glycolate [extracellular] <-> Glycolate [periplasm]
   Genes: ECs0268 or ECs1012 or ompN or ECs3104

137. Glycerol transport via diffusion (extracellular to periplasm) (GLYCtex)
   Glycerol [extracellular] <-> Glycerol [periplasm]
   Genes: ECs0268 or ECs1012 or ompN or ECs3104

138. Glycine transport via diffusion (extracellular to periplasm) (GLYtex)
   Glycine [extracellular] <-> Glycine [periplasm]
   Genes: ECs0268 or ECs1012 or ompN or ECs3104

139. GMP transport via diffusion (extracellular to periplasm) (GMPtex)
   GMP [extracellular] <-> GMP [periplasm]
   Genes: ompN or ECs3104 or ECs0268 or ECs1012

140. Guanosine transport via diffusion (extracellular to periplasm) (GSNtex)
   Guanosine [extracellular] <-> Guanosine [periplasm]
   Genes: ECs0268 or ECs1012 or ompN or ECs3104

141. Glutathione (ox) transport via diffusion (extracellular to periplasm) (GTHOXtex)
   Oxidized glutathione [extracellular] <-> Oxidized glutathione [periplasm]
   Genes: ECs0268 or ECs1012 or ompN or ECs3104

142. Glutathione transport via diffusion (extracellular to periplasm) (GTHRDtex)
   Reduced glutathione [extracellular] <-> Reduced glutathione [periplasm]
   Genes: ECs0268 or ECs1012 or ompN or ECs3104

143. GTP transport via diffusion (extracellular to periplasm) (GTPtex)
   GTP [extracellular] <-> GTP [periplasm]
   Genes: ECs0268 or ECs1012 or ompN or ECs3104

144. Hydrogen peroxide transport via diffusion (external) (H2O2tex)
   Hydrogen peroxide [extracellular] <-> Hydrogen peroxide [periplasm]
   Genes: ECs0268 or ECs1012 or ompN or ECs3104

145. H2O transport via diffusion (extracellular to periplasm) (H2Otex)
   H2O [extracellular] <-> H2O [periplasm]
   Genes: ECs1041 or ECs4797 or ECs3104 or ECs0268 or ECs1898 or ompN or ECs1012 (can also be spontaneous)

146. H2s transport via diffusion (extracellular to periplasm) (H2Stex)
   Hydrogen sulfide [extracellular] <-> Hydrogen sulfide [periplasm]
   Genes: ECs0268 or ECs1012 or ompN or ECs3104

147. Hydrogen transport via diffusion (extracellular to periplasm) (H2tex)
   H2 [extracellular] <-> H2 [periplasm]
   Genes: ECs0268 or ECs1012 or ompN or ECs3104

148. 3-hydroxycinnamic acid transport via diffusion (extracellular to periplasm) (HCINNMtex)
   3-hydroxycinnamic acid [extracellular] <-> 3-hydroxycinnamic acid [periplasm]
   Genes: ECs0268 or ECs1012 or ompN or ECs3104

149. Mercury (Hg+2) transport via diffusion (extracellular to periplasm) (HG2tex)
   Hg2+ [extracellular] <-> Hg2+ [periplasm]
   Genes: ECs0268 or ECs1012 or ompN or ECs3104

150. L-histidine transport via diffusion (extracellular to periplasm) (HIStex)
   L-Histidine [extracellular] <-> L-Histidine [periplasm]
   Genes: ECs0268 or ECs1012 or ompN or ECs3104

151. L-homoserine transport via diffusion (extracellular to periplasm) (HOMtex)
   L-Homoserine [extracellular] <-> L-Homoserine [periplasm]
   Genes: ECs0268 or ECs1012 or ompN or ECs3104

152. 3-(3-hydroxyphenyl)propionate transport via diffusion (extracellular to periplasm) (HPPPNtex)
   3-(3-hydroxy-phenyl)propionate [extracellular] <-> 3-(3-hydroxy-phenyl)propionate [periplasm]
   Genes: ECs1012 or ompN or ECs3104 or ECs0268

153. Hexanoate transport via diffusion (extracellular to periplasm) (HXAtex)
   Hexanoate (n-C6:0) [extracellular] <-> Hexanoate (n-C6:0) [periplasm]
   Genes: ECs3104 or ECs0268 or ECs1012 or ompN

154. Hypoxanthine transport via diffusion (extracellular to periplasm) (HYXNtex)
   Hypoxanthine [extracellular] <-> Hypoxanthine [periplasm]
   Genes: ECs0268 or ECs1012 or ompN or ECs3104

155. Proton transport via diffusion (extracellular to periplasm) (Htex)
   H+ [extracellular] <-> H+ [periplasm]
   Genes: ECs1012 or ompN or ECs3104 or ECs0268

156. L-idonate transport via diffusion (extracellular to periplasm) (IDONtex)
   L-Idonate [extracellular] <-> L-Idonate [periplasm]
   Genes: ECs0268 or ECs1012 or ompN or ECs3104

157. L-isoleucine transport via diffusion (extracellular to periplasm) (ILEtex)
   L-Isoleucine [extracellular] <-> L-Isoleucine [periplasm]
   Genes: ECs0268 or ECs1012 or ompN or ECs3104

158. IMP transport via diffusion (extracellular to periplasm) (IMPtex)
   IMP [extracellular] <-> IMP [periplasm]
   Genes: ECs0268 or ECs1012 or ompN or ECs3104

159. Indole transport via diffusion (extracellular to periplasm) (INDOLEtex)
   Indole [extracellular] <-> Indole [periplasm]
   Genes: ECs0268 or ECs1012 or ompN or ECs3104

160. Inositol transport via diffusion (extracellular to periplasm) (INSTtex)
   myo-Inositol [extracellular] <-> myo-Inositol [periplasm]
   Genes: ECs0268 or ECs1012 or ompN or ECs3104

161. Isethionate transport via diffusion (extracellular to periplasm) (ISETACtex)
   Isethionic acid [extracellular] <-> Isethionic acid [periplasm]
   Genes: ECs0268 or ECs1012 or ompN or ECs3104

162. Potassium transport via diffusion (extracellular to periplasm) (Ktex)
   potassium [extracellular] <-> potassium [periplasm]
   Genes: ECs0268 or ECs1012 or ompN or ECs3104

163. L-LACtex
   L-Lactate [extracellular] <-> L-Lactate [periplasm]
   Genes: ECs1012 or ompN or ECs3104 or ECs0268

164. L-alanyl-D-glutamate transport via diffusion (extracellular to periplasm) (LALADGLUtex)
   L-alanine-D-glutamate [extracellular] <-> L-alanine-D-glutamate [periplasm]
   Genes: ECs3104 or ompN or ECs0268 or ECs1012

165. L-alanyl-L-glutamate transport via diffusion (extracellular to periplasm) (LALALGLUtex)
   L-alanine-L-glutamate [extracellular] <-> L-alanine-L-glutamate [periplasm]
   Genes: ECs3104 or ompN or ECs0268 or ECs1012

166. Lactose transport via diffusion (extracellular to periplasm) (LCTStex)
   Lactose [extracellular] <-> Lactose [periplasm]
   Genes: ECs0268 or ECs1012 or ompN or ECs3104

167. L-leucine transport via diffusion (extracellular to periplasm) (LEUtex)
   L-Leucine [extracellular] <-> L-Leucine [periplasm]
   Genes: ECs0268 or ECs1012 or ompN or ECs3104

168. Lipoate transport via diffusion (extracellular to periplasm) (LIPOtex)
   Lipoate [extracellular] <-> Lipoate [periplasm]
   Genes: ompN or ECs3104 or ECs1012 or ECs0268

169. L-lysine transport via diffusion (extracellular to periplasm) (LYStex)
   L-Lysine [extracellular] <-> L-Lysine [periplasm]
   Genes: ECs0268 or ECs1012 or ompN or ECs3104

170. L-Lyxose transport via diffusion (extracellular to periplasm) (LYXtex)
   L-Lyxose [extracellular] <-> L-Lyxose [periplasm]
   Genes: ECs0268 or ECs1012 or ompN or ECs3104

171. D-Malate transport via diffusion (extracellular to periplasm) (MALDtex)
   D-Malate [extracellular] <-> D-Malate [periplasm]
   Genes: ECs3104 or ompN or ECs0268 or ECs1012

172. Malate transport via diffusion (extracellular to periplasm) (MALtex)
   L-Malate [extracellular] <-> L-Malate [periplasm]
   Genes: ECs0268 or ECs1012 or ompN or ECs3104

173. Mannose 6-phosphate transport via diffusion (extracellular to periplasm) (MAN6Ptex)
   D-Mannose 6-phosphate [extracellular] <-> D-Mannose 6-phosphate [periplasm]
   Genes: ECs0268 or ECs1012 or ompN or ECs3104

174. 2-O-alpha-mannosyl-D-glycerate transport via diffusion (extracellular to periplasm) (MANGLYCtex)
   2(alpha-D-Mannosyl)-D-glycerate [extracellular] <-> 2(alpha-D-Mannosyl)-D-glycerate [periplasm]
   Genes: ECs0268 or ECs1012 or ompN or ECs3104

175. D-mannose transport via diffusion (extracellular to periplasm) (MANtex)
   D-Mannose [extracellular] <-> D-Mannose [periplasm]
   Genes: ECs0268 or ECs1012 or ompN or ECs3104

176. Melibiose transport via diffusion (extracellular to periplasm) (MELIBtex)
   Melibiose [extracellular] <-> Melibiose [periplasm]
   Genes: ECs0268 or ECs1012 or ompN or ECs3104

177. Methanol transport via diffusion (extracellular to periplasm) (MEOHtex)
   Methanol [extracellular] <-> Methanol [periplasm]
   Genes: ompN or ECs1012 or ECs3104 or ECs0268

178. D-methionine transport via diffusion (extracellular to periplasm) (METDtex)
   D-Methionine [extracellular] <-> D-Methionine [periplasm]
   Genes: ECs0268 or ECs1012 or ompN or ECs3104

179. L-methionine S-oxide diffusion (extracellular) (METSOX1tex)
   L-Methionine Sulfoxide [extracellular] <-> L-Methionine Sulfoxide [periplasm]
   Genes: ECs0268 or ECs1012 or ompN or ECs3104

180. L-methionine R-oxide diffusion (extracellular) (METSOX2tex)
   L-methionine-R-sulfoxide [extracellular] <-> L-methionine-R-sulfoxide [periplasm]
   Genes: ECs0268 or ECs1012 or ompN or ECs3104

181. L-methionine transport via diffusion (extracellular to periplasm) (METtex)
   L-Methionine [extracellular] <-> L-Methionine [periplasm]
   Genes: ECs0268 or ECs1012 or ompN or ECs3104

182. Magnesium (Mg+2) transport via diffusion (extracellular to periplasm) (MG2tex)
   magnesium [extracellular] <-> magnesium [periplasm]
   Genes: ECs0268 or ECs1012 or ompN or ECs3104

183. Minocycline transport via diffusion (extracellular to periplasm) (MINCYCtex)
   minocycline [extracellular] <-> minocycline [periplasm]
   Genes: ompN or ECs3104 or ECs1012 or ECs0268

184. S-methyl-L-methionine transport via diffusion (extracellular to periplasm) (MMETtex)
   S-Methyl-L-methionine [extracellular] <-> S-Methyl-L-methionine [periplasm]
   Genes: ECs0268 or ECs1012 or ompN or ECs3104

185. Mannitol transport via diffusion (extracellular to periplasm) (MNLtex)
   D-Mannitol [extracellular] <-> D-Mannitol [periplasm]
   Genes: ECs0268 or ECs1012 or ompN or ECs3104

186. Manganese (Mn+2) transport via diffusion (extracellular to periplasm) (MNtex)
   Mn2+ [extracellular] <-> Mn2+ [periplasm]
   Genes: ECs0268 or ECs1012 or ompN or ECs3104

187. Molybdate transport via diffusion (extracellular to periplasm) (MOBDtex)
   Molybdate [extracellular] <-> Molybdate [periplasm]
   Genes: ECs0268 or ECs1012 or ompN or ECs3104

188. Methanesulfonate transport via diffusion (extracellular to periplasm) (MSO3tex)
   methanesulfonate [extracellular] <-> methanesulfonate [periplasm]
   Genes: ECs0268 or ECs1012 or ompN or ECs3104

189. Nitrious oxide transport via diffusion (extracellular to periplasm) (N2Otex)
   Nitrous oxide [extracellular] <-> Nitrous oxide [periplasm]
   Genes: ECs0268 or ECs1012 or ompN or ECs3104

190. Nicotinic acid transport via diffusion (extracellular to periplasm) (NACtex)
   Nicotinate [extracellular] <-> Nicotinate [periplasm]
   Genes: ECs0268 or ECs1012 or ompN or ECs3104

191. Sodium transport via diffusion (extracellular to periplasm) (NAtex)
   Sodium [extracellular] <-> Sodium [periplasm]
   Genes: ECs0268 or ECs1012 or ompN or ECs3104

192. Ammonia transport via diffusion (extracellular to periplasm) (NH4tex)
   Ammonium [extracellular] <-> Ammonium [periplasm]
   Genes: ECs0268 or ECs1012 or ompN or ECs3104

193. Nickel transport via diffusion (extracellular to periplasm) (NI2tex)
   nickel [extracellular] <-> nickel [periplasm]
   Genes: ECs0268 or ECs1012 or ompN or ECs3104

194. NMN transport via diffusion (extracellular to periplasm) (NMNtex)
   NMN [extracellular] <-> NMN [periplasm]
   Genes: ECs0268 or ECs1012 or ompN or ECs3104

195. Nitrite transport via diffusion (extracellular to periplasm) (NO2tex)
   Nitrite [extracellular] <-> Nitrite [periplasm]
   Genes: ECs0268 or ECs1012 or ompN or ECs3104

196. Nitrate transport via diffusion (extracellular to periplasm) (NO3tex)
   Nitrate [extracellular] <-> Nitrate [periplasm]
   Genes: ompN or ECs0268 or ECs1012 or ECs3104

197. Nitric oxide transport via diffusion (extracellular to periplasm) (NOtex)
   Nitric oxide [extracellular] <-> Nitric oxide [periplasm]
   Genes: ECs0268 or ECs1012 or ompN or ECs3104

198. Superoxide anion transport via diffusion (extracellular to periplasm) (O2Stex)
   Superoxide anion [extracellular] <-> Superoxide anion [periplasm]
   Genes: ompN or ECs3104 or ECs0268 or ECs1012

199. Oxygen transport via diffusion (extracellular to periplasm) (O2tex)
   O2 [extracellular] <-> O2 [periplasm]
   Genes: ECs0268 or ECs1012 or ompN or ECs3104

200. Octanoate transport via diffusion (extracellular to periplasm) (OCTAtex)
   octanoate (n-C8:0) [extracellular] <-> octanoate (n-C8:0) [periplasm]
   Genes: ECs0268 or ECs1012 or ompN or ECs3104

201. Ornithine transport via diffusion (extracellular to periplasm) (ORNtex)
   Ornithine [extracellular] <-> Ornithine [periplasm]
   Genes: ECs0268 or ECs1012 or ompN or ECs3104

202. Orotate transport via diffusion (extracellular to periplasm) (OROTtex)
   Orotate [extracellular] <-> Orotate [periplasm]
   Genes: ECs3104 or ompN or ECs1012 or ECs0268

203. Phenethylacetaldehyde transport via diffusion (extracellular to periplasm) (PACALDtex)
   Phenylacetaldehyde [extracellular] <-> Phenylacetaldehyde [periplasm]
   Genes: ECs0268 or ECs1012 or ompN or ECs3104

204. Phenethylamine transport via diffusion (extracellular to periplasm) (PEAMNtex)
   Phenethylamine [extracellular] <-> Phenethylamine [periplasm]
   Genes: ECs0268 or ECs1012 or ompN or ECs3104

205. L-phenylalanine transport via diffusion (extracellular to periplasm) (PHEtex)
   L-Phenylalanine [extracellular] <-> L-Phenylalanine [periplasm]
   Genes: ECs0268 or ECs1012 or ompN or ECs3104

206. Phosphate transport via diffusion (extracellular to periplasm) (PItex)
   Phosphate [extracellular] <-> Phosphate [periplasm]
   Genes: ECs0268 or ECs1012 or ompN or ECs3104

207. Pantothenate transport via diffusion (extracellular to periplasm) (PNTOtex)
   (R)-Pantothenate [extracellular] <-> (R)-Pantothenate [periplasm]
   Genes: ECs0268 or ECs1012 or ompN or ECs3104

208. Propanal transport via diffusion (extracellular to periplasm) (PPALtex)
   Propanal [extracellular] <-> Propanal [periplasm]
   Genes: ECs0268 or ECs1012 or ompN or ECs3104

209. Propionate transport via diffusion (PPAtex)
   Propionate (n-C3:0) [extracellular] <-> Propionate (n-C3:0) [periplasm]
   Genes: ompN or ECs1012 or ECs3104 or ECs0268

210. 3-phenylpropionate transport via diffusion (extracellular to periplasm) (PPPNtex)
   Phenylpropanoate [extracellular] <-> Phenylpropanoate [periplasm]
   Genes: ECs0268 or ECs1012 or ompN or ECs3104

211. Phosphonate transport via diffusion (extracellular to periplasm) (PPTtex)
   Phosphonate [extracellular] <-> Phosphonate [periplasm]
   Genes: ECs0268 or ECs1012 or ompN or ECs3104

212. UMP transport via diffusion (extracellular to periplasm) (UMPtex)
   UMP [extracellular] <-> UMP [periplasm]
   Genes: ECs1012 or ompN or ECs3104 or ECs0268

213. L-Prolinylglycine transport via diffusion (extracellular to periplasm) (PROGLYtex)
   L-Prolinylglycine [extracellular] <-> L-Prolinylglycine [periplasm]
   Genes: ECs0268 or ECs1012 or ompN or ECs3104

214. L-proline transport via diffusion (extracellular to periplasm) (PROtex)
   L-Proline [extracellular] <-> L-Proline [periplasm]
   Genes: ompN or ECs3104 or ECs0268 or ECs1012

215. Psicoselysine transporter via diffusion (extracellular) (PSCLYStex)
   psicoselysine [extracellular] <-> psicoselysine [periplasm]
   Genes: ECs3104 or ompN or ECs0268 or ECs1012

216. Phospho-L-serine transport via diffusion (extracellular to periplasm) (PSERtex)
   O-Phospho-L-serine [extracellular] <-> O-Phospho-L-serine [periplasm]
   Genes: ECs0268 or ECs1012 or ompN or ECs3104

217. Putrescine transport via diffusion (extracellular to periplasm) (PTRCtex)
   Putrescine [extracellular] <-> Putrescine [periplasm]
   Genes: ECs0268 or ECs1012 or ompN or ECs3104

218. Pyridoxamine transport via diffusion (extracellular) (PYDAMtex)
   Pyridoxamine [extracellular] <-> Pyridoxamine [periplasm]
   Genes: ECs3104 or ECs1012 or ompN or ECs0268

219. Pyridoxine transport via diffusion (extracellular) (PYDXNtex)
   Pyridoxine [extracellular] <-> Pyridoxine [periplasm]
   Genes: ECs3104 or ECs1012 or ompN or ECs0268

220. Pyridoxal transport via diffusion (extracellular) (PYDXtex)
   Pyridoxal [extracellular] <-> Pyridoxal [periplasm]
   Genes: ECs3104 or ECs1012 or ompN or ECs0268

221. Pyruvate transport via diffusion (extracellular to periplasm) (PYRtex)
   Pyruvate [extracellular] <-> Pyruvate [periplasm]
   Genes: ECs0268 or ECs1012 or ompN or ECs3104

222. Quinate transport via diffusion (extracellular to periplasm) (QUIN2tex)
   Quinate [extracellular] <-> Quinate [periplasm]
   Genes: ECs3104 or ompN or ECs0268 or ECs1012

223. Ribose 5-phosphate transport via diffusion (extracellular to periplasm) (R5Ptex)
   alpha-D-Ribose 5-phosphate [extracellular] <-> alpha-D-Ribose 5-phosphate [periplasm]
   Genes: ECs0268 or ECs1012 or ompN or ECs3104

224. Ribose transport via diffusion (extracellular to periplasm) (RIBtex)
   D-Ribose [extracellular] <-> D-Ribose [periplasm]
   Genes: ECs0268 or ECs1012 or ompN or ECs3104

225. L-rhamnose transport via diffusion (extracellular to periplasm) (RMNtex)
   L-Rhamnose [extracellular] <-> L-Rhamnose [periplasm]
   Genes: ECs3104 or ECs0268 or ECs1012 or ompN

226. D-sorbitol transport via diffusion (extracellular to periplasm) (SBTtex)
   D-Sorbitol [extracellular] <-> D-Sorbitol [periplasm]
   Genes: ECs0268 or ECs1012 or ompN or ECs3104

227. Selenate transport via diffusion (extracellular to periplasm) (SELtex)
   Selenate [extracellular] <-> Selenate [periplasm]
   Genes: ompN or ECs1012 or ECs3104 or ECs0268

228. L-serine transport via diffusion (extracellular to periplasm) (SERtex)
   L-Serine [extracellular] <-> L-Serine [periplasm]
   Genes: ECs0268 or ECs1012 or ompN or ECs3104

229. Shikimate transport via diffusion (extracellular to periplasm) (SKMtex)
   Shikimate [extracellular] <-> Shikimate [periplasm]
   Genes: ECs0268 or ECs1012 or ompN or ECs3104

230. Selenite transport via diffusion (extracellular to periplasm) (SLNTtex)
   selenite [extracellular] <-> selenite [periplasm]
   Genes: ompN or ECs1012 or ECs3104 or ECs0268

231. SO2 transport via diffusion (extracellular to periplasm) (SO2tex)
   sulfur dioxide [extracellular] <-> sulfur dioxide [periplasm]
   Genes: ECs0268 or ECs1012 or ompN or ECs3104

232. Sulfite transport via diffusion (extracellular to periplasm) (SO3tex)
   Sulfite [extracellular] <-> Sulfite [periplasm]
   Genes: ECs0268 or ECs1012 or ompN or ECs3104

233. Sulfate transport via diffusion (extracellular to periplasm) (SO4tex)
   Sulfate [extracellular] <-> Sulfate [periplasm]
   Genes: ECs0268 or ECs1012 or ompN or ECs3104

234. Spermidine transport via diffusion (extracellular to periplasm) (SPMDtex)
   Spermidine [extracellular] <-> Spermidine [periplasm]
   Genes: ECs0268 or ECs1012 or ompN or ECs3104

235. Succinate transport via diffusion (extracellular to periplasm) (SUCCtex)
   Succinate [extracellular] <-> Succinate [periplasm]
   Genes: ECs0268 or ECs1012 or ompN or ECs3104

236. Sucrose transport transport via diffusion (extracellular to periplasm) (SUCRtex)
   Sucrose [extracellular] <-> Sucrose [periplasm]
   Genes: ECs0268 or ECs1012 or ompN or ECs3104

237. Sulfoaceate transport via diffusion (extracellular to periplasm) (SULFACtex)
   sulfoacetate [extracellular] <-> sulfoacetate [periplasm]
   Genes: ompN or ECs3104 or ECs0268 or ECs1012

238. D-tartrate transport via diffusion (extracellular to periplasm) (TARTRDtex)
   D-tartrate [extracellular] <-> D-tartrate [periplasm]
   Genes: ompN or ECs3104 or ECs0268 or ECs1012

239. Tartrate transport via diffusion (extracellular to periplasm) (TARTRtex)
   L-tartrate [extracellular] <-> L-tartrate [periplasm]
   Genes: ECs0268 or ECs1012 or ompN or ECs3104

240. Taurine transport via diffusion (extracellular to periplasm) (TAURtex)
   Taurine [extracellular] <-> Taurine [periplasm]
   Genes: ECs0268 or ECs1012 or ompN or ECs3104

241. Thiocyanate transport via diffusion (extracellular to periplasm) (TCYNTtex)
   Thiocyanate [extracellular] <-> Thiocyanate [periplasm]
   Genes: ECs0268 or ECs1012 or ompN or ECs3104

242. Thymidine transport via diffusion (extracellular to periplasm) (THMDtex)
   Thymidine [extracellular] <-> Thymidine [periplasm]
   Genes: ECs0268 or ECs1012 or ompN or ECs3104

243. Thiamine transport via diffusion (extracellular to periplasm) (THMtex)
   Thiamin [extracellular] <-> Thiamin [periplasm]
   Genes: ECs0268 or ECs1012 or ompN or ECs3104

244. Phospho-L-threonine transport via diffusion (extracellular to periplasm) (THRPtex)
   L-Threonine O-3-phosphate [extracellular] <-> L-Threonine O-3-phosphate [periplasm]
   Genes: ECs0268 or ECs1012 or ompN or ECs3104

245. L-threonine transport via diffusion (extracellular to periplasm) (THRtex)
   L-Threonine [extracellular] <-> L-Threonine [periplasm]
   Genes: ECs0268 or ECs1012 or ompN or ECs3104

246. Thymine transport via diffusion (extracellular to periplasm) (THYMtex)
   Thymine [extracellular] <-> Thymine [periplasm]
   Genes: ECs1012 or ompN or ECs3104 or ECs0268

247. Trimethylamine N-oxide transport via diffusion (extracellular to periplasm) (TMAOtex)
   Trimethylamine N-oxide [extracellular] <-> Trimethylamine N-oxide [periplasm]
   Genes: ECs0268 or ECs1012 or ompN or ECs3104

248. Trimethylamine transport via diffusion (extracellular to periplasm) (TMAtex)
   trimethylamine [extracellular] <-> trimethylamine [periplasm]
   Genes: ECs0268 or ECs1012 or ompN or ECs3104

249. Trehalose transport via diffusion (extracellular to periplasm) (TREtex)
   Trehalose [extracellular] <-> Trehalose [periplasm]
   Genes: ECs0268 or ECs1012 or ompN or ECs3104

250. L-tryptophan transport via diffusion (extracellular to periplasm) (TRPtex)
   L-Tryptophan [extracellular] <-> L-Tryptophan [periplasm]
   Genes: ECs0268 or ECs1012 or ompN or ECs3104

251. Thiosulfate transport via diffusion (extracellular to periplasm) (TSULtex)
   Thiosulfate [extracellular] <-> Thiosulfate [periplasm]
   Genes: ECs0268 or ECs1012 or ompN or ECs3104

252. Tetracycline transport via diffusion (extracellular to periplasm) (TTRCYCtex)
   tetracycline [extracellular] <-> tetracycline [periplasm]
   Genes: ompN or ECs3104 or ECs1012 or ECs0268

253. Tungstate transport via diffusion (extracellular to periplasm) (TUNGStex)
   tungstate [extracellular] <-> tungstate [periplasm]
   Genes: ECs3104 or ompN or ECs0268 or ECs1012

254. Tyramine transport via diffusion (extracellular to periplasm) (TYMtex)
   Tyramine [extracellular] <-> Tyramine [periplasm]
   Genes: ECs0268 or ECs1012 or ompN or ECs3104

255. Phopho-L-tyrosine transport via diffusion (extracellular to periplasm) (TYRPtex)
   Phosphotyrosine [extracellular] <-> Phosphotyrosine [periplasm]
   Genes: ECs3104 or ECs0268 or ECs1012 or ompN

256. L-tyrosine transport via diffusion (extracellular to periplasm) (TYRtex)
   L-Tyrosine [extracellular] <-> L-Tyrosine [periplasm]
   Genes: ECs0268 or ECs1012 or ompN or ECs3104

257. UDP-N-acetyl-D-glucosamine transport via diffusion (extracellular to periplasm) (UACGAMtex)
   UDP-N-acetyl-D-glucosamine [extracellular] <-> UDP-N-acetyl-D-glucosamine [periplasm]
   Genes: ECs0268 or ECs1012 or ompN or ECs3104

258. UDP-N-acetyl-D-galactosamine transport via diffusion (extracellular to periplasm) (UDPACGALtex)
   UDP-N-acetyl-D-galactosamine [extracellular] <-> UDP-N-acetyl-D-galactosamine [periplasm]
   Genes: ECs0268 or ECs1012 or ompN or ECs3104

259. UDPgalactose transport via diffusion (extracellular to periplasm) (UDPGALtex)
   UDPgalactose [extracellular] <-> UDPgalactose [periplasm]
   Genes: ECs0268 or ECs1012 or ompN or ECs3104

260. UDP-D-glucuronate transport via diffusion (extracellular to periplasm) (UDPGLCURtex)
   UDP-D-glucuronate [extracellular] <-> UDP-D-glucuronate [periplasm]
   Genes: ECs0268 or ECs1012 or ompN or ECs3104

261. UDPglucose transport via diffusion (extracellular to periplasm) (UDPGtex)
   UDPglucose [extracellular] <-> UDPglucose [periplasm]
   Genes: ECs0268 or ECs1012 or ompN or ECs3104

262. Uracil transport via diffusion (extracellular to periplasm) (URAtex)
   Uracil [extracellular] <-> Uracil [periplasm]
   Genes: ECs0268 or ECs1012 or ompN or ECs3104

263. Urea transport via diffusion (extracellular to periplasm) (UREAtex)
   Urea [extracellular] <-> Urea [periplasm]
   Genes: ECs0268 or ECs1012 or ompN or ECs3104

264. L-valine transport via diffusion (extracellular to periplasm) (VALtex)
   L-Valine [extracellular] <-> L-Valine [periplasm]
   Genes: ECs0268 or ECs1012 or ompN or ECs3104

265. Xanthine transport via diffusion (extracellular to periplasm) (XANtex)
   Xanthine [extracellular] <-> Xanthine [periplasm]
   Genes: ECs0268 or ECs1012 or ompN or ECs3104

266. XMP transport via diffusion (extracellular to periplasm) (XMPtex)
   Xanthosine 5'-phosphate [extracellular] <-> Xanthosine 5'-phosphate [periplasm]
   Genes: ECs0268 or ECs1012 or ompN or ECs3104

267. Xanthosine transport via diffusion (extracellular to periplasm) (XTSNtex)
   Xanthosine [extracellular] <-> Xanthosine [periplasm]
   Genes: ECs0268 or ECs1012 or ompN or ECs3104

268. L-xylulose transport via diffusion (extracellular to periplasm) (XYLUtex)
   L-Xylulose [extracellular] <-> L-Xylulose [periplasm]
   Genes: ECs0268 or ECs1012 or ompN or ECs3104

269. D-xylose transport via diffusion (extracellular to periplasm) (XYLtex)
   D-Xylose [extracellular] <-> D-Xylose [periplasm]
   Genes: ECs0268 or ECs1012 or ompN or ECs3104

270. Zinc (Zn+2) transport via diffusion (extracellular to periplasm) (Zn2tex)
   Zinc [extracellular] <-> Zinc [periplasm]
   Genes: ECs0268 or ECs1012 or ompN or ECs3104

271. D-arabinose transport via diffusion (extracellular to periplasm) (DARBtex)
   D-Arabinose [extracellular] <-> D-Arabinose [periplasm]
   Genes: ECs0268 or ECs1012 or ompN or ECs3104